Brucella_SEED_model (jotech/gapseq): Phenylpropanoid biosynthesis
Organism: an organism or community that the file does not name
8 reactions and 3 genes.
The model file names no subsystems; reactions are grouped by the subsystem or pathway that their identifiers have in BiGG, VMH, KEGG or MetaCyc, so a group may be only a fragment of its pathway.

reaction | equation | compartment | EC | gene rule | PMID
beta-D-Glucosyl-2-coumarinate glucohydrolase | H2O + beta-D-Glucosyl-2-coumarinate ⇌ D-Glucose + 2-Coumarinate | cytosol_0 | 3.2.1.21 | fig|6666666.289771.peg.2049 | -
S Adenosyl L methionine 3 4 dihydroxy trans cinnamate 3 O methyltransferase | S-Adenosyl-L-methionine + Caffeate ⇌ S-Adenosyl-homocysteine + H+ + Ferulate | cytosol_0 | 2.1.1.68 | fig|6666666.289771.peg.2849 | -
S adenosyl L methionine 3 4 dihydroxy trans cinnamate 3 O methyltransferase | S-Adenosyl-L-methionine + 5-Hydroxyconiferaldehyde ⇌ S-Adenosyl-homocysteine + H+ + Sinapaldehyde | cytosol_0 | 2.1.1.68 | fig|6666666.289771.peg.2849 | -
S Adenosyl L methionine 3 4 dihydroxy trans cinnamate 3 O methyltransferase | S-Adenosyl-L-methionine + 5-Hydroxyferulate ⇌ S-Adenosyl-homocysteine + H+ + Sinapate | cytosol_0 | 2.1.1.68 | fig|6666666.289771.peg.2849 | -
S adenosyl L methionine 3 4 dihydroxy trans cinnamate 3 O methyltransferase | S-Adenosyl-L-methionine + 5-Hydroxyconiferyl alcohol ⇌ S-Adenosyl-homocysteine + H+ + Sinapyl alcohol | cytosol_0 | 2.1.1.68 | fig|6666666.289771.peg.2849 | -
S adenosyl L methionine 3 4 dihydroxy trans cinnamate 3 O methyltransferase | S-Adenosyl-L-methionine + Caffeyl alcohol ⇌ S-Adenosyl-homocysteine + H+ + Coniferol | cytosol_0 | 2.1.1.68 | fig|6666666.289771.peg.2849 | -
caffeic aldehyde:3,4-dihydroxy-trans-cinnamate 3-O-methyltransferase | S-Adenosyl-L-methionine + Caffeyl aldehyde ⇌ S-Adenosyl-homocysteine + H+ + Ferulaldehyde | cytosol_0 | 2.1.1.68 | fig|6666666.289771.peg.2849 | -
Caffeoyl CoA quinate O 3 4 dihydroxycinnamoyltransferase | Quinate + Caffeoyl-CoA ⇌ CoA + Chlorogenate | cytosol_0 | 2.3.1.133, 2.3.1.99, 3.1.2.- | fig|6666666.289771.peg.4172 | -